L-arginine biosynthesis III (via N-acetyl-L-citrulline) in an organism or community that the file does not name
Subsystem of output_orthofinder_from_IAI1 (PaulineGHG/aucomana), a genome-scale metabolic model of an organism or community that the file does not name. It holds 8 reactions and 10 genes.

1. bifunctional acetylornithine aminotransferase and succinyldiaminopimelate aminotransferase
   2-oxoglutarate + N-acetyl-L-ornithine <-> N-acetyl-L-glutamate 5-semialdehyde + L-glutamate  (cytosol)
   Genes: (EC042_1913) or (EC042_3622)

2. N-acetyl-gamma-glutamylphosphate reductase, NAD(P)-binding
   N-acetyl-L-glutamate 5-semialdehyde + NADP+ + phosphate <-> H+ + N-acetylglutamyl-phosphate + NADPH  (cytosol)
   Genes: EC042_4333

3. acetylglutamate kinase
   N-acetyl-L-glutamate + ATP <-> N-acetylglutamyl-phosphate + ADP  (cytosol)
   Genes: EC042_4334

4. fused acetylglutamate kinase homolog (inactive); amino acid N-acetyltransferase
   L-glutamate + acetyl-CoA <-> H+ + N-acetyl-L-glutamate + coenzyme A  (cytosol)
   Genes: EC042_3014

5. carbamoyl phosphate synthetase small subunit, glutamine amidotransferase
   2 ATP + hydrogencarbonate + L-glutamine + H2O -> L-glutamate + carbamoyl phosphate + 2 ADP + phosphate + 2 H+  (cytosol)
   Genes: (EC042_0034) or (EC042_0035)

6. acetylornithine deacetylase
   N-acetyl-L-citrulline + H2O -> L-citrulline + acetate  (cytosol)
   Genes: EC042_4332

7. argininosuccinate synthetase
   L-aspartate + ATP + L-citrulline -> H+ + L-arginino-succinate + diphosphate + AMP  (cytosol)
   Genes: EC042_3463

8. argininosuccinate lyase
   L-arginino-succinate <-> fumarate + L-arginine  (cytosol)
   Genes: EC042_4335